Bacteroides ovatus SD CC 2a (cgj-tang/MAMBO_MCMC_run): Lysine metabolism
Organism: Bacteroides xylanisolvens SD CC 2a
4 reactions and 1 gene.
The model file names no subsystems; reactions are grouped by the subsystem or pathway that their identifiers have in BiGG, VMH, KEGG or MetaCyc, so a group may be only a fragment of its pathway.

1. L,L-diaminopimelate aminotransferase, EC 2.6.1.83
   LL-2,6-Diaminoheptanedioate + 2-Oxoglutarate ⇌ L-glutamate(1-) + H2O + H+ + 2,3,4,5-Tetrahydrodipicolinate  (cytosol)
   Genes: 702444.3.peg.3370

2. 2-Aminoadipate 6-semialdehyde, EC 1.4.1.18
   L-allysine → H2O + H+ + 1-piperideine-6-carboxylate  (cytosol)

3. 6-Amino-2-oxohexanoate cyclation
   6-amino-2-oxohexanoic acid ⇌ 1-piperideine-2-carboxylate + H2O  (cytosol)

4. L-2-Amino-6-oxopimelate conversion to 2,3,4,5-Tetrahydrodipicolinate (spontaneous)
   L-2-Amino-6-oxopimelate → H2O + H+ + 2,3,4,5-Tetrahydrodipicolinate  (cytosol)